Cardiolipin Biosynthesis CL(18:1(9Z)/18:1(9Z)/20:4(5Z,8Z,11Z,14Z)/18:0) (SMP0070955, PW071971)

Organism: Mus musculus
Category: Metabolic

Steps:
1. NADH + Dihydroxyacetone phosphate + Hydrogen Ion => NAD + Glycerol 3-phosphate; catalyst: Glycerol-3-phosphate dehydrogenase [NAD(+)], cytoplasmic (Gpd1)
2. Oleoyl-CoA + Glycerol 3-phosphate => Coenzyme A + LPA(18:1(9Z)/0:0); catalyst: Glycerol-3-phosphate acyltransferase 1, mitochondrial (Gpam)
3. LPA(18:1(9Z)/0:0) + Oleoyl-CoA => Coenzyme A + PA(18:1(9Z)/18:1(9Z)); catalyst: 1-acyl-sn-glycerol-3-phosphate acyltransferase epsilon (Agpat5)
4. Transport: PA(18:1(9Z)/18:1(9Z)) [Mitochondrial Outer Membrane] => PA(18:1(9Z)/18:1(9Z)) [Mitochondrial Inner Membrane]
5. Cytidine triphosphate + PA(18:1(9Z)/18:1(9Z)) => CDP-DG(18:1(9Z)/18:1(9Z)) + Pyrophosphate; catalyst: Phosphatidate cytidylyltransferase 2 (Cds2); EC 2.7.7.41
6. CDP-DG(18:1(9Z)/18:1(9Z)) + Glycerol 3-phosphate => Cytidine monophosphate + PGP(18:1(9Z)/18:1(9Z)); catalyst: CDP-diacylglycerol--glycerol-3-phosphate 3-phosphatidyltransferase, mitochondrial (Pgs1); EC 2.7.8.5
7. Water + PGP(18:1(9Z)/18:1(9Z)) => PG(18:1(9Z)/18:1(9Z)) + Phosphate; catalyst: Phosphatidylglycerophosphatase and protein-tyrosine phosphatase 1 (Ptpmt1)
8. CDP-DG(20:4(5Z,8Z,11Z,14Z)/18:0) + PG(18:1(9Z)/18:1(9Z)) => Cytidine monophosphate + CL(18:1(9Z)/18:1(9Z)/20:4(5Z,8Z,11Z,14Z)/18:0); catalyst: Cardiolipin synthase (CMP-forming) (Crls1)

Linked pathways:
Glycolysis via Dihydroxyacetone phosphate

Proteins:
Glycerol-3-phosphate acyltransferase 1, mitochondrial (Gpam, Q61586); Phosphatidylglycerophosphatase and protein-tyrosine phosphatase 1 (Ptpmt1, Q66GT5); CDP-diacylglycerol--glycerol-3-phosphate 3-phosphatidyltransferase, mitochondrial (Pgs1, Q8BHF7); Phosphatidate cytidylyltransferase 2 (Cds2, Q99L43); 1-acyl-sn-glycerol-3-phosphate acyltransferase epsilon (Agpat5, Q9D1E8); Cardiolipin synthase (CMP-forming) (Crls1, Q80ZM8); Glycerol-3-phosphate dehydrogenase [NAD(+)], cytoplasmic (Gpd1, P13707)

Metabolites:
CDP-DG(18:1(9Z)/18:1(9Z)); CDP-DG(20:4(5Z,8Z,11Z,14Z)/18:0); CL(18:1(9Z)/18:1(9Z)/20:4(5Z,8Z,11Z,14Z)/18:0); Coenzyme A; Cytidine monophosphate; Cytidine triphosphate; Dihydroxyacetone phosphate; Glycerol 3-phosphate; Hydrogen Ion; LPA(18:1(9Z)/0:0); NAD; NADH; Oleoyl-CoA; PA(18:1(9Z)/18:1(9Z)); PG(18:1(9Z)/18:1(9Z)); PGP(18:1(9Z)/18:1(9Z)); Phosphate; Pyrophosphate; Water

Description:
Cardiolipin (CL) is an important component of the inner mitochondrial membrane where it constitutes about 20% of the total lipid composition. It is essential for the optimal function of numerous enzymes that are involved in mitochondrial energy metabolism (Wikipedia). Cardiolipin biosynthesis occurs mainly in the mitochondria, but there also exists an alternative synthesis route for CDP-diacylglycerol that takes place in the endoplasmic reticulum. This second route may supplement this pathway. All membrane-localized enzymes are coloured dark green in the image. First, dihydroxyacetone phosphate (or glycerone phosphate) from glycolysis is used by the cytosolic enzyme glycerol-3-phosphate dehydrogenase [NAD(+)] to synthesize sn-glycerol 3-phosphate. Second, the mitochondrial outer membrane enzyme glycerol-3-phosphate acyltransferase esterifies an acyl-group to the sn-1 position of sn-glycerol 3-phosphate to form 1-acyl-sn-glycerol 3-phosphate (lysophosphatidic acid or LPA). Third, the enzyme 1-acyl-sn-glycerol-3-phosphate acyltransferase converts LPA into phosphatidic acid (PA or 1,2-diacyl-sn-glycerol 3-phosphate) by esterifying an acyl-group to the sn-2 position of the glycerol backbone. PA is then transferred to the inner mitochondrial membrane to continue cardiolipin synthesis. Fourth, magnesium-dependent phosphatidate cytidylyltransferase catalyzes the conversion of PA into CDP-diacylglycerol. Fifth, CDP-diacylglycerol--glycerol-3-phosphate 3-phosphatidyltransferase synthesizes phosphatidylglycerophosphate (PGP). Sixth, phosphatidylglycerophosphatase and protein-tyrosine phosphatase dephosphorylates PGP to form phosphatidylglycerol (PG). Last, cardiolipin synthase catalyzes the synthesis of cardiolipin by transferring a phosphatidyl group from a second CDP-diacylglycerol to PG. It requires a divalent metal cation cofactor.